Nostoc-punctiforme (paromita98/RECONSTRUCTION-OF-GENOME-SCALE-METABOLIC-MODEL): 5-aminoimidazole ribonucleotide biosynthesis II
Organism: Nostoc punctiforme
4 reactions and 4 genes.

- H2O + L-Glutamine + PRPP => PPi + H+ + L-Glutamate + 5-Phosphoribosylamine in the cytosol. 5-phosphoribosylamine:diphosphate phospho-alpha-D-ribosyltransferase (glutamate-amidating) (EC 2.4.2.14), encoded by NC_010628_1_1039128_1040465.
- ATP + Glycine + 5-Phosphoribosylamine => Phosphate + H+ + ADP + GAR in the cytosol. 5-Phospho-D-ribosylamine:glycine ligase (ADP-forming) (EC 6.3.4.13, 6.3.1.3), encoded by NC_010628_1_3016691_3017965.
- H2O + ATP + L-Glutamine + N-Formyl-GAR => Phosphate + H+ + ADP + L-Glutamate + 5'-Phosphoribosylformylglycinamidine in the cytosol. 5'-Phosphoribosylformylglycinamide:L-glutamine amido-ligase (ADP-forming) (EC 6.3.5.3), encoded by NC_010628_1_1036537_1038837 and NC_010628_1_8141686_8142351.
- ATP + 5'-Phosphoribosylformylglycinamidine => Phosphate + H+ + ADP + AIR in the cytosol. 2-(Formamido)-N1-(5-phosphoribosyl)acetamidine cyclo-ligase (ADP-forming) (EC 6.3.3.1), no gene assigned.

Genes: NC_010628_1_1039128_1040465, NC_010628_1_3016691_3017965, NC_010628_1_1036537_1038837, NC_010628_1_8141686_8142351